Generated by homology with MetaCyc database (JunGeng/Microbiota-D3): CDP-diacylglycerol biosynthesis III
Organism: Enterococcus faecalis V583
5 reactions and 5 genes.

reaction | equation | compartment | EC | gene rule | PMID
GLYC3PDEHYDROGBIOSYN-RXN: glycerol-3-phosphate dehydrogenase | glycerone phosphate + NADH-P-OR-NOP + H+ -> sn-glycerol 3-phosphate + NAD(P)+ | system | 1.1.1.94 | NP_815450.1 | -
RXN-9591: acyl phosphate:glycerol-3-phosphate acyltransferase | Acyl-Phosphates + sn-glycerol 3-phosphate -> ACYL-SN-GLYCEROL-3P + phosphate | system | - | NP_815351.1 | -
1-ACYLGLYCEROL-3-P-ACYLTRANSFER-RXN: 1-acylglycerol-3-phosphate acyltransferase;lysophosphatidate acyltransferase;acyl-[acp]:1-acyl-sn-glycerol-3-phosphate 2-O-acyltransferase;1-acyl-sn-gylcerol-3-phosphate acyl transferase | Acyl-[acyl-carrier protein] + ACYL-SN-GLYCEROL-3P -> Acyl carrier protein + 1-acyl-2-hexadecenoyl-sn-glycero-3-phosphate | system | 2.3.1.51 | NP_816325.1 | -
RXN-9590: phosphate acyltransferase | Acyl-[acyl-carrier protein] + phosphate <-> Acyl carrier protein + Acyl-Phosphates | system | - | NP_816722.1 | -
CDPDIGLYSYN-RXN: phosphatidate cytidylyltransferase;CTP:phosphatidate cytidyltransferase;CDP-diacylglycerol synthase | CTP + 1-acyl-2-hexadecenoyl-sn-glycero-3-phosphate + H+ -> CDP-DAG + diphosphate | system | 2.7.7.41 | NP_816140.1 | -

Genes: NP_815450.1, NP_816140.1, NP_815351.1, NP_816722.1, NP_816325.1